One subsystem of StreptococcusLutetiensis.mdl (vicru93/Community-scale-metabolic-modelling-in-AD), a genome-scale metabolic model of an organism or community that the file does not name: 10 reactions and 24 genes.
The model file names no subsystems; reactions are grouped by the subsystem or pathway that their identifiers have in BiGG, VMH, KEGG or MetaCyc, so a group may be only a fragment of its pathway.

reaction | equation | compartment | EC | gene rule | PMID
NAD-dependent threonine 4-phosphate dehydrogenase | NAD + 4-(Phosphonooxy)-threonine <-> NADH + H+ + 2-Amino-3-oxo-4-phosphonooxybutyrate | cytosol | 1.1.1.262 | REF_Streptococcus_lutetiensis_RAST.CDS.813 and REF_Streptococcus_lutetiensis_RAST.CDS.813_mRNA | -
O-Phospho-4-hydroxy-L-threonine phospho-lyase (adding water) | H2O + 4-(Phosphonooxy)-threonine -> Phosphate + 4-Hydroxy-L-threonine | cytosol | 4.2.3.1 | REF_Streptococcus_lutetiensis_RAST.CDS.46 and REF_Streptococcus_lutetiensis_RAST.CDS.46_mRNA | -
ATP:pyridoxine 5'-phosphotransferase | ATP + Pyridoxol -> ADP + H+ + Pyridoxine phosphate | cytosol | 2.7.1.-, 2.7.1.35 | REF_Streptococcus_lutetiensis_RAST.CDS.843_mRNA and REF_Streptococcus_lutetiensis_RAST.CDS.843 | -
Pyridoxine 5-phosphate:oxygen oxidoreductase (deaminating) | O2 + Pyridoxine phosphate -> Pyridoxal phosphate + H2O2 | cytosol | 1.4.3.5 | REF_Streptococcus_lutetiensis_RAST.CDS.780 and REF_Streptococcus_lutetiensis_RAST.CDS.780_mRNA and REF_Streptococcus_lutetiensis_RAST.CDS.781_mRNA and REF_Streptococcus_lutetiensis_RAST.CDS.781 | -
pyridoxal-5'-phosphate phosphohydrolase | H2O + Pyridoxal phosphate -> Phosphate + Pyridoxal | cytosol | 3.1.3.74 | REF_Streptococcus_lutetiensis_RAST.CDS.908 and REF_Streptococcus_lutetiensis_RAST.CDS.926 | -
ATP:pyridoxal 5'-phosphotransferase | ATP + Pyridoxal -> ADP + Pyridoxal phosphate + H+ | cytosol | 2.7.1.35 | (REF_Streptococcus_lutetiensis_RAST.CDS.843_mRNA and REF_Streptococcus_lutetiensis_RAST.CDS.843) or (REF_Streptococcus_lutetiensis_RAST.CDS.235 and REF_Streptococcus_lutetiensis_RAST.CDS.235_mRNA) | -
ATP:pyridoxal 5'-phosphotransferase | ATP + PM -> ADP + H+ + Pyridoxamine phosphate | cytosol | 2.7.1.35 | (REF_Streptococcus_lutetiensis_RAST.CDS.843_mRNA and REF_Streptococcus_lutetiensis_RAST.CDS.843) or (REF_Streptococcus_lutetiensis_RAST.CDS.235 and REF_Streptococcus_lutetiensis_RAST.CDS.235_mRNA) | -
Pyridoxamine-5'-phosphate:oxygen oxidoreductase (deaminating) | H2O + O2 + Pyridoxamine phosphate -> NH3 + Pyridoxal phosphate + H2O2 | cytosol | 1.4.3.5 | REF_Streptococcus_lutetiensis_RAST.CDS.780 and REF_Streptococcus_lutetiensis_RAST.CDS.780_mRNA and REF_Streptococcus_lutetiensis_RAST.CDS.781_mRNA and REF_Streptococcus_lutetiensis_RAST.CDS.781 | -
Pyridoxal 5-phosphate synthase | L-Glutamine + Glyceraldehyde3-phosphate + D-Ribulose5-phosphate -> 3 H2O + Phosphate + Pyridoxal phosphate + L-Glutamate + H+ | cytosol | - | REF_Streptococcus_lutetiensis_RAST.CDS.903_mRNA and REF_Streptococcus_lutetiensis_RAST.CDS.904 and REF_Streptococcus_lutetiensis_RAST.CDS.902_mRNA and REF_Streptococcus_lutetiensis_RAST.CDS.901_mRNA and REF_Streptococcus_lutetiensis_RAST.CDS.904_mRNA and REF_Streptococcus_lutetiensis_RAST.CDS.903 and REF_Streptococcus_lutetiensis_RAST.CDS.902 and REF_Streptococcus_lutetiensis_RAST.CDS.901 | -
O-Phospho-4-hydroxy-L-threonine:2-oxoglutarate aminotransferase | 2-Oxoglutarate + 4-(Phosphonooxy)-threonine <-> L-Glutamate + 2-Oxo-3-hydroxy-4-phosphobutanoate | cytosol | 2.6.1.52 | REF_Streptococcus_lutetiensis_RAST.CDS.1353 and REF_Streptococcus_lutetiensis_RAST.CDS.1353_mRNA | -

Genes: REF_Streptococcus_lutetiensis_RAST.CDS.780, REF_Streptococcus_lutetiensis_RAST.CDS.780_mRNA, REF_Streptococcus_lutetiensis_RAST.CDS.781_mRNA, REF_Streptococcus_lutetiensis_RAST.CDS.781, REF_Streptococcus_lutetiensis_RAST.CDS.813, REF_Streptococcus_lutetiensis_RAST.CDS.813_mRNA, REF_Streptococcus_lutetiensis_RAST.CDS.908, REF_Streptococcus_lutetiensis_RAST.CDS.926, REF_Streptococcus_lutetiensis_RAST.CDS.843_mRNA, REF_Streptococcus_lutetiensis_RAST.CDS.843, REF_Streptococcus_lutetiensis_RAST.CDS.235, REF_Streptococcus_lutetiensis_RAST.CDS.235_mRNA, REF_Streptococcus_lutetiensis_RAST.CDS.46, REF_Streptococcus_lutetiensis_RAST.CDS.46_mRNA, REF_Streptococcus_lutetiensis_RAST.CDS.903_mRNA, REF_Streptococcus_lutetiensis_RAST.CDS.904, REF_Streptococcus_lutetiensis_RAST.CDS.902_mRNA, REF_Streptococcus_lutetiensis_RAST.CDS.901_mRNA, REF_Streptococcus_lutetiensis_RAST.CDS.904_mRNA, REF_Streptococcus_lutetiensis_RAST.CDS.903, REF_Streptococcus_lutetiensis_RAST.CDS.902, REF_Streptococcus_lutetiensis_RAST.CDS.901, REF_Streptococcus_lutetiensis_RAST.CDS.1353, REF_Streptococcus_lutetiensis_RAST.CDS.1353_mRNA

Subsystem: Vitamin B6 metabolism